A KEGG organism pathway
Organism: Idiomarina sp. PL1-037 (Prokaryotes > Bacteria > other Gammaproteobacteria > Idiomarina)
The steps and any description are KEGG's general ones. This genome's genes are matched to them by orthology.

Interactions and regulation (reference wiring, genes placed by orthology)
U0358_04660 [iscS]/U0358_10450 [iscS] activates tusA.
tusA activates tusD.
tusD activates U0358_06605 [tusC] and U0358_06595 [tusE].
U0358_06595 [tusE] activates mnmA by binding.
U0358_06600 [tusB] activates U0358_06605 [tusC].
U0358_04660 [iscS]/U0358_10450 [iscS] activates thiI.
thiI binds U0358_06025 [thiF].
thiS activates U0358_06025 [thiF].

Genes
U0358_04660: aminotransferase class V-fold PLP-dependent enzyme [K04487; EC 2.8.1.7]
U0358_10450: IscS subfamily cysteine desulfurase [K04487; EC 2.8.1.7]
tusA (U0358_00360): (GenBank) sulfurtransferase TusA [K04085; EC 2.8.1.-]
U0358_06600: hypothetical protein [K07237]
U0358_06605: DsrE family protein [K07236]
tusD (U0358_06610): (GenBank) sulfurtransferase complex subunit TusD [K07235; EC 2.8.1.-]
U0358_06595: TusE/DsrC/DsvC family sulfur relay protein [K11179; EC 2.8.1.-]
mnmA (U0358_07020): (GenBank) tRNA 2-thiouridine(34) synthase MnmA [K00566; EC 2.8.1.13]
thiI (U0358_10840): (GenBank) tRNA uracil 4-sulfurtransferase ThiI [K03151; EC 2.8.1.4]
thiS (U0358_06020): (GenBank) sulfur carrier protein ThiS [K03154]
U0358_06025: HesA/MoeB/ThiF family protein [K03148; EC 2.7.7.73]

This pathway is Sulfur relay system - Idiomarina sp. PL1-037.
KEGG pathway idp04122
Class: Genetic Information Processing > Folding, sorting and degradation
